Reactions with no subsystem in Cutibacterium acnes HL037PA1
Subsystem of AGORA2 Cutibacterium acnes HL037PA1, a genome-scale metabolic model of Cutibacterium acnes HL037PA1, version 2.01. It holds 23 reactions and 54 genes.

- ADP [cytosol] + 4 H+ [extracellular space] + phosphate [cytosol] -> ATP [cytosol] + H2O [cytosol] + 3 H+ [cytosol]. ATP synthase (four protons for one ATP) (EC 3.6.3.14), encoded by unknown gene and HMPREF9620_RS00755 and HMPREF9620_RS00790 and (HMPREF9620_RS00795 or WP_002516827.1) and HMPREF9620_RS00785 and HMPREF9620_RS00775 and HMPREF9620_RS00780 and unknown genes.
- 2 Ferrocytochrome C + 2 H+ + 0.5 O2 -> 2 Ferricytochrome c + H2O in the cytosol. cytochrome-c oxidase (2 protons) (EC 1.9.3.1), encoded by HMPREF9620_RS03325 or HMPREF9620_RS03320 or HMPREF9620_RS03260.
- 2 Ferrocytochrome C [cytosol] + 6 H+ [cytosol] + 0.5 O2 [cytosol] -> 2 Ferricytochrome c [cytosol] + H2O [cytosol] + 4 H+ [extracellular space]. cytochrome-c oxidase (H+/e- = 2) (EC 1.9.3.1), encoded by HMPREF9620_RS03320 and unknown gene and HMPREF9620_RS03260 and HMPREF9620_RS03325.
- 2 H+ [cytosol] + 0.5 O2 [cytosol] + Ubiquinol-8 [cytosol] -> H2O [cytosol] + 2 H+ [extracellular space] + Ubiquinone-8 [cytosol]. cytochrome oxidase bd (ubiquinol-8: 2 protons) (EC 1.10.3.14), encoded by 765122.3.616_17.peg or 765122.3.617.peg.
- 2 Fe2+ + H+ + NAD+ <-> 2 Fe3+ + NADH in the cytosol. Fe2 NAD oxidoreductase, encoded by HMPREF9620_RS05825.
- 0.0079397 10-Formyltetrahydrofolate + 0.0079397 2-Demethylmenaquinone 8 + 0.0079397 5-Methyltetrahydrofolate + 0.0079397 acyl carrier protein + 0.0018061 Peptidoglycan polymer (n subunits) + 0.0079397 Adenosylcobalamin + 0.0018061 Anteisoheptadecanoyllipoteichoic acid (n=24), linked, unsubstituted + 0.0018061 Anteisoheptadecanoyllipoteichoic acid (n=24), linked, N-acetyl-D-glucosamine + 0.0018061 Anteisoheptadecanoyllipoteichoic acid (n=24), linked, D-alanine substituted + 0.0018061 Anteisoheptadecanoyllipoteichoic acid (n=24), linked, glucose substituted + 0.26756 L-alanine + 0.0079397 S-Adenosyl-L-methionine + 0.1934 L-arginine + 0.14833 L-asparagine + 0.14833 L-aspartate + 41.2914 ATP + 0.0079397 calcium(2+) + 0.0079397 Chloride + 0.0085871 cardiolipin (tetraoctadecanoyl, n-C18:0) + 0.0085871 cardiolipin (14-methyl-hexadecanoyl, anteiso-C17) + 0.0085871 cardiolipin (15-methyl-hexadecanoyl, iso-C17) + 0.0079397 CoA + 0.0079397 Co2+ + 0.026124 CTP + 0.0079397 Cu2+ + 0.056954 L-cysteine + 0.010721 dATP + 0.016149 dCTP + 0.016149 dGTP + DNA replication + 0.010721 dTTP + 0.0079397 FAD + 0.0079397 Fe2+ + 0.0079397 Fe3+ + 0.261 L-glutamine + 0.261 L-glutamate + 0.40933 Glycine + 0.0018061 glycerol teichoic acid (n=45), linked, unsubstituted + 0.0018061 glycerol teichoic acid (n=45), linked, D-ala substituted + 0.0018061 glycerol teichoic acid (n=45), linked, glucose substituted + 0.0079397 Reduced glutathione + 0.042403 GTP + 41.257 H+ + 0.081948 L-histidine + 0.0018061 Isoheptadecanoyllipoteichoic acid (n=24), linked, unsubstituted + 0.0018061 Isoheptadecanoyllipoteichoic acid (n=24), linked, N-acetyl-D-glucosamine + 0.0018061 Isoheptadecanoyllipoteichoic acid (n=24), linked, D-alanine substituted + 0.0018061 Isoheptadecanoyllipoteichoic acid (n=24), linked, glucose substituted + 0.27043 L-isoleucine + 0.0079397 potassium + 0.34746 L-leucine + 0.3237 L-lysine + 0.1135 L-methionine + 0.0079397 magnesium + 0.0079397 Mn2+ + 0.0079397 Menaquinone 8 + 0.0079397 NAD+ + 0.0079397 NADP+ + 0.0085871 phosphatidylethanolamine (dioctadecanoyl, n-C18:0) + 0.0085871 Phosphatidylethanolamine (14-methyl-hexadecanoyl, anteiso-C17) + 0.0085871 Phosphatidylethanolamine (15-methyl-hexadecanoyl, iso-C17) + 0.0085871 Phosphatidylglycerol (dioctadecanoyl, n-C18:0) + 0.0085871 Phosphatidylglycerol (14-methyl-hexadecanoyl, anteiso-C17) + 0.0085871 Phosphatidylglycerol (15-methyl-hexadecanoyl, iso-C17) + 0.17619 L-phenylalanine + 0.0079397 Protoheme + 0.16103 L-proline + Protein biosynthesis + 0.0079397 Putrescine + 0.0079397 Pyridoxal 5-phosphate + 0.0079397 Ubiquinone-8 + 0.0079397 Riboflavin + RNA transcription + 0.21675 L-serine + 0.0079397 Siroheme + 0.0079397 sulfate + 0.0079397 Spermidine + 0.0018061 Stearoyllipoteichoic acid (n=24), linked, unsubstituted + 0.0018061 Stearoyllipoteichoic acid (n=24), linked, N-acetyl-D-glucosamine + 0.0018061 Stearoyllipoteichoic acid (n=24), linked, D-alanine substituted + 0.0018061 Stearoyllipoteichoic acid (n=24), linked, glucose substituted + 0.0018061 minor teichoic acid (acetylgalactosamine glucose phosphate, n=30) + 0.0079397 5,6,7,8-Tetrahydrofolate + 0.0079397 Thiamine diphosphate + 0.18684 L-threonine + 0.054496 L-tryptophan + 0.11104 L-tyrosine + 0.0018061 Undecaprenyl diphosphate + 0.001806 UDP-D-glucuronate + 0.028225 UTP + 0.30772 L-valine + 0.0079397 Zinc -> 0.0072242 Peptidoglycan polymer (n-1 subunits) + 41.257 ADP + 0.0079397 apoprotein + Produced biomass + 0.0079397 Cobinamide + 0.0079397 5,6-Dimethylbenzimidazole + 45.354 H2O + 41.2491 phosphate + 0.18489 Diphosphate in the cytosol. bio1, no gene assigned.
- H+ + NADH + Riboflavin -> NAD+ + Reduced riboflavin in the cytosol. flavin reductase (NAD) (EC 1.5.1.36, 1.5.1.41), encoded by HMPREF9620_RS06555.
- Hydrogen [cytosol] + 2 H+ [cytosol] + Ubiquinone-8 [cytosol] -> 2 H+ [extracellular space] + Ubiquinol-8 [cytosol]. hydrogenase (ubiquinone-8: 2 protons) (EC 1.12.99.6), encoded by unknown gene and HMPREF9620_RS08160 and unknown genes.
- H+ + NADH + Ubiquinone-8 -> NAD+ + Ubiquinol-8 in the cytosol. NADH dehydrogenase (ubiquinone-8 ) (EC 1.6.5.3), encoded by WP_002522907.1 or HMPREF9620_RS08060 or WP_002516075.1 or WP_002516088.1 or WP_002517111.1 or WP_002516021.1.
- 4.5 H+ [cytosol] + NADH [cytosol] + Ubiquinone-8 [cytosol] -> 3.5 H+ [extracellular space] + NAD+ [cytosol] + Ubiquinol-8 [cytosol]. NADH dehydrogenase (ubiquinone-8 & 3.5 protons) (EC 1.6.5.3), encoded by HMPREF9620_RS10385 and (HMPREF9620_RS10395 or HMPREF9620_RS10070) and HMPREF9620_RS10380 and (HMPREF9620_RS10080 or HMPREF9620_RS10360) and (HMPREF9620_RS10370 or HMPREF9620_RS08630) and HMPREF9620_RS10375 and (HMPREF9620_RS10365 or HMPREF9620_RS10075) and HMPREF9620_RS10400 and HMPREF9620_RS10390 and HMPREF9620_RS10410 and HMPREF9620_RS10415 and HMPREF9620_RS10405 and HMPREF9620_RS10355 and HMPREF9620_RS10420.
- 2 H+ [cytosol] + Nitrate [cytosol] + Ubiquinol-8 [cytosol] -> H2O [cytosol] + 2 H+ [extracellular space] + Nitrite [cytosol] + Ubiquinone-8 [cytosol]. Nitrate reductase (Ubiquinol-8) (EC 1.7.99.4), encoded by 765122.3.276_1.peg or 765122.3.277_2.peg or 765122.3.278_4.peg or 765122.3.279_3.peg.
- Glycerol 3-phosphate + Chinone <-> Dihydroxyacetone phosphate + Hydroquinone in the cytosol. sn-glycerol 3-phosphate:quinone oxidoreductase, encoded by WP_002516474.1.
- 4 H+ [cytosol] + Menaquinol 8 [cytosol] + 0.5 O2 [cytosol] -> H2O [cytosol] + 4 H+ [extracellular space] + Menaquinone 8 [cytosol]. Cytochrome oxidase, proton pump (Menaquinol) (EC 1.10.3.12), encoded by 765122.3.1672_5.peg or 765122.3.1673_6.peg or 765122.3.1674_8.peg or 765122.3.1685_7.peg.
- H+ + Menaquinone 8 + NADH -> Menaquinol 8 + NAD+ in the cytosol. NADH dehydrogenase (menaquinone-8 & 0 protons) (EC 1.6.5.3), encoded by WP_002517111.1 or WP_002516021.1 or WP_002522907.1 or HMPREF9620_RS08060 or WP_002516075.1 or WP_002516088.1.
- 2 H+ [cytosol] + Menaquinol 8 [cytosol] + 0.5 O2 [cytosol] -> H2O [cytosol] + 2 H+ [extracellular space] + Menaquinone 8 [cytosol]. cytochrome oxidase bd (menaquinol-8: 2 protons) (EC 1.10.3.12), encoded by 765122.3.616_17.peg or 765122.3.617.peg.
- Dimethyl sulfoxide + Menaquinol 8 -> Dimethyl sulfide + H2O + Menaquinone 8 in the cytosol. Dimethyl sulfoxide reductase (Menaquinol 8) (EC 1.8.5.3), encoded by HMPREF9620_RS09755 and HMPREF9620_RS09750 and HMPREF9620_RS09745.
- Dimethyl sulfoxide [extracellular space] + Menaquinol 8 [cytosol] -> Dimethyl sulfide [extracellular space] + H2O [extracellular space] + Menaquinone 8 [cytosol]. Dimethyl sulfoxide reductase (Menaquinol), encoded by 765122.3.269_13.peg or 765122.3.270_16.peg or 765122.3.271_18.peg.
- 2 H+ [cytosol] + Menaquinol 8 [cytosol] + Nitrate [cytosol] -> H2O [cytosol] + 2 H+ [extracellular space] + Menaquinone 8 [cytosol] + Nitrite [cytosol]. Nitrate reductase (Menaquinol-8) (EC 1.7.99.4), encoded by 765122.3.276_1.peg or 765122.3.277_2.peg or 765122.3.278_4.peg or 765122.3.279_3.peg.
- H+ + Menaquinol 8 + Trimethylamine N-oxide -> H2O + Menaquinone 8 + trimethylamine in the cytosol. Trimethylamine N-oxide reductase (menaquinol 8) (EC 1.6.6.9), encoded by HMPREF9620_RS09750 and HMPREF9620_RS09755 and HMPREF9620_RS09745.
- 2-Demethylmenaquinol 8 + Dimethyl sulfoxide -> 2-Demethylmenaquinone 8 + Dimethyl sulfide + H2O in the cytosol. Dimethyl sulfoxide reductase (Demethylmenaquinol 8) (EC 1.8.5.3), encoded by HMPREF9620_RS09745 and HMPREF9620_RS09750 and HMPREF9620_RS09755.
- 2-Demethylmenaquinone 8 + H+ + NADH -> 2-Demethylmenaquinol 8 + NAD+ in the cytosol. NADH dehydrogenase (demethylmenaquinone-8 & 0 protons) (EC 1.6.5.3), encoded by WP_002522907.1 or HMPREF9620_RS08060 or WP_002516075.1 or WP_002516088.1 or WP_002517111.1 or WP_002516021.1.
- 2-Demethylmenaquinol 8 [cytosol] + Dimethyl sulfoxide [extracellular space] -> 2-Demethylmenaquinone 8 [cytosol] + Dimethyl sulfide [extracellular space] + H2O [extracellular space]. Dimethyl sulfoxide reductase (2-demethylmenaquinone), encoded by 765122.3.269_13.peg or 765122.3.270_16.peg or 765122.3.271_18.peg.
- 2-Demethylmenaquinol 8 + H+ + Trimethylamine N-oxide -> 2-Demethylmenaquinone 8 + H2O + trimethylamine in the cytosol. Trimethylamine N-oxide reductase (demethylmenaquinol 8) (EC 1.6.6.9), encoded by HMPREF9620_RS09745 and HMPREF9620_RS09750 and HMPREF9620_RS09755.

Genes: HMPREF9620_RS00755, HMPREF9620_RS00790, HMPREF9620_RS00795, WP_002516827.1, HMPREF9620_RS00785, HMPREF9620_RS00775, HMPREF9620_RS00780, HMPREF9620_RS03325, HMPREF9620_RS03320, HMPREF9620_RS03260, 765122.3.1672_5.peg, 765122.3.1673_6.peg, 765122.3.1674_8.peg, 765122.3.1685_7.peg, 765122.3.616_17.peg, 765122.3.617.peg, HMPREF9620_RS09755, HMPREF9620_RS09750, HMPREF9620_RS09745, 765122.3.269_13.peg, 765122.3.270_16.peg, 765122.3.271_18.peg, HMPREF9620_RS05825, HMPREF9620_RS06555, HMPREF9620_RS08160, WP_002517111.1, WP_002516021.1, WP_002522907.1, HMPREF9620_RS08060, WP_002516075.1, WP_002516088.1, HMPREF9620_RS10385, HMPREF9620_RS10395, HMPREF9620_RS10070, HMPREF9620_RS10380, HMPREF9620_RS10080, HMPREF9620_RS10360, HMPREF9620_RS10370, HMPREF9620_RS08630, HMPREF9620_RS10375, HMPREF9620_RS10365, HMPREF9620_RS10075, HMPREF9620_RS10400, HMPREF9620_RS10390, HMPREF9620_RS10410, HMPREF9620_RS10415, HMPREF9620_RS10405, HMPREF9620_RS10355, HMPREF9620_RS10420, 765122.3.276_1.peg, 765122.3.277_2.peg, 765122.3.278_4.peg, 765122.3.279_3.peg, WP_002516474.1